Cardiolipin Biosynthesis CL(a-13:0/18:0/21:0/24:0) (SMP0239633)

Organism: Homo sapiens
Category: Metabolite Pathway / Metabolic

Reactions among these elements:
1. Dihydroxyacetone phosphate + NADH => Glycerol 3-phosphate + NAD; catalysed by Glycerol-3-phosphate dehydrogenase [NAD(+)], cytoplasmic (GPD1)
2. Anteisotridecanoyl-CoA + Glycerol 3-phosphate => Coenzyme A + LysoPA(a-13:0/0:0); catalysed by Glycerol-3-phosphate acyltransferase (GPAM)

Proteins:
Glycerol-3-phosphate dehydrogenase [NAD(+)], cytoplasmic (GPD1, P21695); 1-Acyl-sn-glycerol-3-phosphate acyltransferase epsilon (AGPAT5, Q9NUQ2); Phosphatidate cytidylyltransferase 2 (CDS2, O95674); CDP-diacylglycerol--glycerol-3-phosphate 3-phosphatidyltransferase, mitochondrial (PGS1, Q32NB8); Phosphatidylglycerophosphatase and protein-tyrosine phosphatase 1 (PTPMT1, Q8WUK0); Cardiolipin synthase (CRLS1, Q9UJA2); Glycerol-3-phosphate acyltransferase

Genes in the diagram:
GPAM

Metabolites:
Anteisotridecanoyl-CoA; Coenzyme A; Cytidine monophosphate; Cytidine triphosphate; Dihydroxyacetone phosphate; Glycerol 3-phosphate; Hydrogen Ion; LysoPA(a-13:0/0:0); NAD; NADH; PG(16:0/16:0); Phosphate; Pyrophosphate; Stearoyl-CoA; Water

Summary:
Cardiolipin (CL) is an important component of the inner mitochondrial membrane where it constitutes about 20% of the total lipid composition. It is essential for the optimal function of numerous enzymes that are involved in mitochondrial energy metabolism (Wikipedia). Cardiolipin biosynthesis occurs mainly in the mitochondria, but there also exists an alternative synthesis route for CDP-diacylglycerol that takes place in the endoplasmic reticulum. This second route may supplement this pathway. All membrane-localized enzymes are coloured dark green in the image. First, dihydroxyacetone phosphate (or glycerone phosphate) from glycolysis is used by the cytosolic enzyme glycerol-3-phosphate dehydrogenase [NAD(+)] to synthesize sn-glycerol 3-phosphate. Second, the mitochondrial outer membrane enzyme glycerol-3-phosphate acyltransferase esterifies an acyl-group to the sn-1 position of sn-glycerol 3-phosphate to form 1-acyl-sn-glycerol 3-phosphate (lysophosphatidic acid or LPA). Third, the enzyme 1-acyl-sn-glycerol-3-phosphate acyltransferase converts LPA into phosphatidic acid (PA or 1,2-diacyl-sn-glycerol 3-phosphate) by esterifying an acyl-group to the sn-2 position of the glycerol backbone. PA is then transferred to the inner mitochondrial membrane to continue cardiolipin synthesis. Fourth, magnesium-dependent phosphatidate cytidylyltransferase catalyzes the conversion of PA into CDP-diacylglycerol. Fifth, CDP-diacylglycerol--glycerol-3-phosphate 3-phosphatidyltransferase synthesizes phosphatidylglycerophosphate (PGP). Sixth, phosphatidylglycerophosphatase and protein-tyrosine phosphatase dephosphorylates PGP to form phosphatidylglycerol (PG). Last, cardiolipin synthase catalyzes the synthesis of cardiolipin by transferring a phosphatidyl group from a second CDP-diacylglycerol to PG. It requires a divalent metal cation cofactor.

References:
PMID 16678169, PMID 21173190, PMID 22409430, PMID 16460752, PMID 24549054, PMID 7772607, PMID 14702039, PMID 17974005